One subsystem of SRR9275332.asm1 (Gibbons-Lab/2021_microbiome_course_data), a genome-scale metabolic model of an organism or community that the file does not name: 4 reactions and 2 genes.
The model file names no subsystems; reactions are grouped by the subsystem or pathway that their identifiers have in BiGG, VMH, KEGG or MetaCyc, so a group may be only a fragment of its pathway.

- ATP [cytosol] + Chloramphenicol [cytosol] + H2O [cytosol] => ADP [cytosol] + Chloramphenicol [extracellular space] + H+ [cytosol] + Phosphate [cytosol]. Chloramphenicol extrusion via ABC system, encoded by k141_37_80.
- Formaldehyde [cytosol] + H+ [periplasm] => Formaldehyde [periplasm] + H+ [cytosol]. Formaldehyde extrusion  pp, encoded by k141_40_64.
- H+ [periplasm] + Indole 3 acetate [cytosol] => H+ [cytosol] + Indole 3 acetate [periplasm]. Indole 3 acetic acid export  periplasm, no gene assigned.
- ATP [cytosol] + H2O [cytosol] + Phenylethyl alcohol [cytosol] => ADP [cytosol] + H+ [cytosol] + Phenylethyl alcohol [extracellular space] + Phosphate [cytosol]. Phenylethanol extrusiont via ABC system, encoded by k141_37_80.

Subsystem: Transport, solvent extrusion